# Metabolic pathways - Streptococcus gordonii (part 2 of 4)
KEGG pathway sgo01100
Organism: Streptococcus gordonii (Prokaryotes > Bacteria > Bacilli > Streptococcus)
Genes are placed on KEGG's reference pathway by orthology. The organism may not use every step.

[Galactose degradation, Leloir pathway, galactose => alpha-D-glucose-1P (module M00632, complete in this genome)]
(4) UDP-alpha-D-galactose <=> UDP-glucose. UDP-glucose <=> UDP-alpha-D-galactose (R00291, EC 5.1.3.2). Catalysed by UDP-glucose 4-epimerase: galE-2 (SGO_0934), galE-1 (SGO_1012).

[Leucine biosynthesis, 2-oxoisovalerate => 2-oxoisocaproate (module M00432, complete in this genome)]
(1) 3-Methyl-2-oxobutanoic acid + Acetyl-CoA <=> alpha-Isopropylmalate. alpha-Isopropylmalate + CoA <=> Acetyl-CoA + 3-Methyl-2-oxobutanoic acid + H2O (R01213, EC 2.3.3.13). Catalysed by 2-isopropylmalate synthase: leuA (SGO_0906).
(2) alpha-Isopropylmalate => (2R,3S)-3-Isopropylmalate. alpha-Isopropylmalate <=> 2-Isopropylmaleate + H2O (R03968, EC 4.2.1.33). Catalysed by 3-isopropylmalate/(R)-2-methylmalate dehydratase large subunit: leuC (SGO_0909); 3-isopropylmalate/(R)-2-methylmalate dehydratase small subunit: leuD (SGO_0910). Then: (2R,3S)-3-Isopropylmalate <=> 2-Isopropylmaleate + H2O (R04001, EC 4.2.1.33). Catalysed by 3-isopropylmalate/(R)-2-methylmalate dehydratase large subunit: leuC; 3-isopropylmalate/(R)-2-methylmalate dehydratase small subunit: leuD.
(3) (2R,3S)-3-Isopropylmalate <=> 4-Methyl-2-oxopentanoate. (2R,3S)-3-Isopropylmalate + NAD+ <=> (2S)-2-Isopropyl-3-oxosuccinate + NADH + H+ (R04426, EC 1.1.1.85). Catalysed by 3-isopropylmalate dehydrogenase: leuB (SGO_0907). Then: 4-Methyl-2-oxopentanoate + CO2 <=> (2S)-2-Isopropyl-3-oxosuccinate (R01652). Non-enzymatic.

[Fatty acid biosynthesis, initiation (module M00082, complete in this genome)]
(1) Acetyl-CoA <=> Malonyl-CoA. ATP + Acetyl-CoA + HCO3- <=> ADP + Orthophosphate + Malonyl-CoA (R00742, EC 6.4.1.2). Catalysed by acetyl-CoA carboxylase, biotin carboxylase subunit: accC (SGO_1689); acetyl-CoA carboxylase carboxyl transferase subunit alpha: accA (SGO_1687); acetyl-CoA carboxylase carboxyl transferase subunit beta: accD (SGO_1688); acetyl-CoA carboxylase biotin carboxyl carrier protein: accB (SGO_1691).
(2) Malonyl-CoA <=> Malonyl-[acyl-carrier protein]. Malonyl-CoA + Acyl-carrier protein <=> CoA + Malonyl-[acyl-carrier protein] (R01626, EC 2.3.1.39). Catalysed by [acyl-carrier-protein] S-malonyltransferase: fabD (SGO_1694).
(3) From the substrate of step 1: Acetyl-CoA <=> Acetyl-[acyl-carrier protein]. Reaction R01624. No gene is listed for this step.
(4) Acetyl-[acyl-carrier protein] + Malonyl-[acyl-carrier protein] <=> Acetoacetyl-[acp]. Reaction R04355 (SGO_1692), as in step 1 of module M00083.
- Alternative to steps 3-4: Acetyl-CoA + Malonyl-[acyl-carrier protein] <=> Acetoacetyl-[acp]. Acetyl-CoA + Malonyl-[acyl-carrier protein] <=> Acetoacetyl-[acp] + CoA + CO2 (R10707, EC 2.3.1.180). Catalysed by 3-oxoacyl-[acyl-carrier-protein] synthase III: SGO_1698.

[dTDP-L-Rha biosynthesis, Glc-1P => dTDP-L-Rha (module M00793, complete in this genome)]
(1) D-Glucose 1-phosphate <=> dTDP-glucose. dTTP + D-Glucose 1-phosphate <=> Diphosphate + dTDP-glucose (R02328, EC 2.7.7.24). Catalysed by glucose-1-phosphate thymidylyltransferase: rfbA-1 (SGO_1009).
(2) dTDP-glucose <=> dTDP-4-oxo-6-deoxy-D-glucose. dTDP-glucose <=> dTDP-4-oxo-6-deoxy-D-glucose + H2O (R06513, EC 4.2.1.46). Catalysed by dTDP-glucose 4,6-dehydratase: rfbB-1 (SGO_1011).
(3) dTDP-4-oxo-6-deoxy-D-glucose <=> dTDP-4-dehydro-beta-L-rhamnose (R06514, EC 5.1.3.13). Catalysed by dTDP-4-dehydrorhamnose 3,5-epimerase: rmlC (SGO_1010).
(4) dTDP-4-dehydro-beta-L-rhamnose <=> dTDP-L-rhamnose. dTDP-L-rhamnose + NADP+ <=> dTDP-4-dehydro-beta-L-rhamnose + NADPH + H+ (R02777, EC 1.1.1.133). Catalysed by dTDP-4-dehydrorhamnose reductase: rfbD (SGO_1020).

[Glycogen biosynthesis, glucose-1P => glycogen/starch (module M00854, complete in this genome)]
(1) D-Glucose 1-phosphate <=> UDP-glucose. UTP + D-Glucose 1-phosphate <=> Diphosphate + UDP-glucose (R00289, EC 2.7.7.9). Catalysed by UTP--glucose-1-phosphate uridylyltransferase: galU (SGO_0163).
(2) UDP-glucose <=> Amylose. Reaction R00292. No gene is listed for this step.
(3) From the substrate of step 1: D-Glucose 1-phosphate <=> ADP-glucose. ATP + D-Glucose 1-phosphate <=> Diphosphate + ADP-glucose (R00948, EC 2.7.7.27). Catalysed by glucose-1-phosphate adenylyltransferase: glgD (SGO_1552), glgC (SGO_1553).
(4) ADP-glucose <=> Amylose. ADP-glucose + Amylose <=> ADP + Amylose (R02421, EC 2.4.1.21). Catalysed by starch synthase: glgA (SGO_1551).
(5) Amylose <=> Starch (R02110, EC 2.4.1.18). Catalysed by 1,4-alpha-glucan branching enzyme: glgB (SGO_1554).

[C10-C20 isoprenoid biosynthesis, bacteria (module M00364, complete in this genome)]
(1) Dimethylallyl diphosphate + Isopentenyl diphosphate <=> Geranyl diphosphate. Dimethylallyl diphosphate + Isopentenyl diphosphate <=> Diphosphate + Geranyl diphosphate (R01658, EC 2.5.1.1). Catalysed by geranylgeranyl diphosphate synthase, type II: SGO_0695.
(2) Geranyl diphosphate + Isopentenyl diphosphate <=> trans,trans-Farnesyl diphosphate. Geranyl diphosphate + Isopentenyl diphosphate <=> Diphosphate + trans,trans-Farnesyl diphosphate (R02003, EC 2.5.1.10). Catalysed by geranylgeranyl diphosphate synthase, type II: SGO_0695.
(3) trans,trans-Farnesyl diphosphate + Isopentenyl diphosphate <=> Geranylgeranyl diphosphate. trans,trans-Farnesyl diphosphate + Isopentenyl diphosphate <=> Diphosphate + Geranylgeranyl diphosphate (R02061, EC 2.5.1.29). Catalysed by geranylgeranyl diphosphate synthase, type II: SGO_0695.

[Proline biosynthesis, glutamate => proline (module M00015, complete in this genome)]
(1) L-Glutamate <=> L-Glutamyl 5-phosphate. ATP + L-Glutamate <=> ADP + L-Glutamyl 5-phosphate (R00239, EC 2.7.2.11). Catalysed by glutamate 5-kinase: proB (SGO_1097).
(2) L-Glutamyl 5-phosphate <=> L-Glutamate 5-semialdehyde. L-Glutamate 5-semialdehyde + Orthophosphate + NADP+ <=> L-Glutamyl 5-phosphate + NADPH + H+ (R03313, EC 1.2.1.41). Catalysed by glutamate-5-semialdehyde dehydrogenase: proA (SGO_1098).
(3) L-Glutamate 5-semialdehyde <=> (S)-1-Pyrroline-5-carboxylate. L-Glutamate 5-semialdehyde <=> (S)-1-Pyrroline-5-carboxylate + H2O (R03314). Non-enzymatic.
(4) (S)-1-Pyrroline-5-carboxylate <=> L-Proline. L-Proline + NADP+ <=> (S)-1-Pyrroline-5-carboxylate + NADPH + H+ (R01251, EC 1.5.1.2). Catalysed by pyrroline-5-carboxylate reductase: proC (SGO_1099).

[Phosphatidylethanolamine (PE) biosynthesis, PA => PS => PE (module M00093, complete in this genome)]
(1) Phosphatidate <=> CDP-diacylglycerol. CTP + Phosphatidate <=> Diphosphate + CDP-diacylglycerol (R01799, EC 2.7.7.41). Catalysed by phosphatidate cytidylyltransferase: cdsA (SGO_1853).
(2) CDP-diacylglycerol <=> Phosphatidylserine. CDP-diacylglycerol + L-Serine <=> CMP + Phosphatidylserine (R01800, EC 2.7.8.8). Catalysed by CDP-diacylglycerol---serine O-phosphatidyltransferase: SGO_0937.
(3) Phosphatidylserine <=> Phosphatidylethanolamine. Phosphatidylserine <=> Phosphatidylethanolamine + CO2 (R02055, EC 4.1.1.65). Catalysed by phosphatidylserine decarboxylase: SGO_0938.

[Arginine biosynthesis, ornithine => arginine (module M00844, complete in this genome)]
(1) Carbamoyl phosphate + L-Ornithine <=> L-Citrulline. Carbamoyl phosphate + L-Ornithine <=> Orthophosphate + L-Citrulline (R01398, EC 2.1.3.3). Catalysed by ornithine carbamoyltransferase: arcB (SGO_1592).
(2) L-Citrulline + L-Aspartate <=> N-(L-Arginino)succinate. ATP + L-Citrulline + L-Aspartate <=> AMP + Diphosphate + N-(L-Arginino)succinate (R01954, EC 6.3.4.5). Catalysed by argininosuccinate synthase: argG (SGO_0175).
(3) N-(L-Arginino)succinate <=> L-Arginine + Fumarate. N-(L-Arginino)succinate <=> Fumarate + L-Arginine (R01086, EC 4.3.2.1). Catalysed by argininosuccinate lyase: argH (SGO_0176).

[Cysteine biosynthesis, serine => cysteine (module M00021, complete in this genome)]
(1) L-Serine <=> O-Acetyl-L-serine. L-Serine + Acetyl-CoA <=> O-Acetyl-L-serine + CoA (R00586, EC 2.3.1.30). Catalysed by serine O-acetyltransferase: cysE (SGO_0345).
(2) O-Acetyl-L-serine + Hydrogen sulfide <=> L-Cysteine. O-Acetyl-L-serine + Hydrogen sulfide <=> L-Cysteine + Acetate (R00897, EC 2.5.1.47). Catalysed by cysteine synthase: cysK (SGO_0606).

[Phosphate acetyltransferase-acetate kinase pathway, acetyl-CoA => acetate (module M00579, complete in this genome)]
(1) Acetyl-CoA <=> Acetyl phosphate. Acetyl-CoA + Orthophosphate <=> CoA + Acetyl phosphate (R00230, EC 2.3.1.8). Catalysed by phosphate acetyltransferase: pta (SGO_1219).
(2) Acetyl phosphate <=> Acetate. ATP + Acetate <=> ADP + Acetyl phosphate (R00315, EC 2.7.2.1). Catalysed by acetate kinase: ackA (SGO_1916).

[Glycogen degradation, glycogen => glucose-6P (module M00855, complete in this genome)]
(1) Starch <=> D-Glucose 1-phosphate. Starch + Orthophosphate <=> Amylose + D-Glucose 1-phosphate (R02111, EC 2.4.1.1). Catalysed by glycogen phosphorylase: glgP-2 (SGO_0106), glgP-1 (SGO_1550); 4-alpha-glucanotransferase: malQ (SGO_0105); pullulanase: pulA-2 (SGO_0099), pulA-1 (SGO_1388).
(2) D-Glucose 1-phosphate <=> D-Glucose 6-phosphate (R08639, EC 5.4.2.2). Catalysed by phosphoglucomutase: manB (SGO_1215).

[Tetrahydrofolate biosynthesis, GTP => THF (module M00126, partly present)]
(1) GTP <=> Formamidopyrimidine nucleoside triphosphate. GTP + H2O <=> Formamidopyrimidine nucleoside triphosphate (R00428, EC 3.5.4.16). Catalysed by GTP cyclohydrolase IA: folE (SGO_1882).
(2) Formamidopyrimidine nucleoside triphosphate <=> 2,5-Diaminopyrimidine nucleoside triphosphate. Formamidopyrimidine nucleoside triphosphate + H2O <=> 2,5-Diaminopyrimidine nucleoside triphosphate + Formate (R05046, EC 3.5.4.16). Catalysed by GTP cyclohydrolase IA: folE.
(3) 2,5-Diaminopyrimidine nucleoside triphosphate <=> 2,5-Diamino-6-(5'-triphosphoryl-3',4'-trihydroxy-2'-oxopentyl)-amino-4-oxopyrimidine (R05048, EC 3.5.4.16). Catalysed by GTP cyclohydrolase IA: folE.
(4) 2,5-Diamino-6-(5'-triphosphoryl-3',4'-trihydroxy-2'-oxopentyl)-amino-4-oxopyrimidine <=> 7,8-Dihydroneopterin 3'-triphosphate. 7,8-Dihydroneopterin 3'-triphosphate + H2O <=> 2,5-Diamino-6-(5'-triphosphoryl-3',4'-trihydroxy-2'-oxopentyl)-amino-4-oxopyrimidine (R04639, EC 3.5.4.16). Catalysed by GTP cyclohydrolase IA: folE.
(5) 7,8-Dihydroneopterin 3'-triphosphate <=> Dihydroneopterin phosphate. 7,8-Dihydroneopterin 3'-triphosphate + H2O <=> Dihydroneopterin phosphate + Diphosphate (R04638, EC 3.6.1.67). Catalysed by dihydroneopterin triphosphate diphosphatase: ntpA (SGO_1335).
(6) Dihydroneopterin phosphate <=> 7,8-Dihydroneopterin. Reaction R04621. No gene is listed for this step.
(7) 7,8-Dihydroneopterin <=> 6-(Hydroxymethyl)-7,8-dihydropterin. 7,8-Dihydroneopterin <=> Glycolaldehyde + 6-(Hydroxymethyl)-7,8-dihydropterin (R03504, EC 4.1.2.25). Catalysed by dihydroneopterin aldolase / 2-amino-4-hydroxy-6-hydroxymethyldihydropteridine diphosphokinase: SGO_1912.
(8) 6-(Hydroxymethyl)-7,8-dihydropterin <=> 6-Hydroxymethyl-7,8-dihydropterin diphosphate. ATP + 6-(Hydroxymethyl)-7,8-dihydropterin <=> AMP + 6-Hydroxymethyl-7,8-dihydropterin diphosphate (R03503, EC 2.7.6.3). Catalysed by dihydroneopterin aldolase / 2-amino-4-hydroxy-6-hydroxymethyldihydropteridine diphosphokinase: SGO_1912.
(9) From the product of step 7: 6-(Hydroxymethyl)-7,8-dihydropterin <=> Dihydropteroate. 6-(Hydroxymethyl)-7,8-dihydropterin + 4-Aminobenzoate <=> Dihydropteroate + H2O (R03066, EC 2.5.1.15). Catalysed by dihydropteroate synthase: folP (SGO_1914).
(10) From the product of step 8: 6-Hydroxymethyl-7,8-dihydropterin diphosphate <=> Dihydropteroate. 6-Hydroxymethyl-7,8-dihydropterin diphosphate + 4-Aminobenzoate <=> Diphosphate + Dihydropteroate (R03067, EC 2.5.1.15). Catalysed by dihydropteroate synthase: folP.
(11) Dihydropteroate <=> Dihydrofolate. ATP + Dihydropteroate + L-Glutamate <=> ADP + Orthophosphate + Dihydrofolate (R02237, EC 6.3.2.12, 6.3.2.17). Catalysed by dihydrofolate synthase / folylpolyglutamate synthase: SGO_1913, SGO_2039.
(12) Dihydrofolate <=> Tetrahydrofolate. Tetrahydrofolate + NAD+ <=> Dihydrofolate + NADH + H+ (R00936, EC 1.5.1.3). Catalysed by dihydrofolate reductase: folA (SGO_1141). Alternatively: Tetrahydrofolate + NADP+ <=> Dihydrofolate + NADPH + H+ (R00939, EC 1.5.1.3). Catalysed by dihydrofolate reductase: folA.

[Pentose phosphate pathway (Pentose phosphate cycle) (module M00004, partly present)]
(1) beta-D-Glucose 6-phosphate <=> D-Glucono-1,5-lactone 6-phosphate. Reaction R02736 (zwf), as in step 1 of module M00006. Alternatively: Reaction R10907 (zwf), as in step 1 of module M00006.
(2) D-Glucono-1,5-lactone 6-phosphate <=> 6-Phospho-D-gluconate. Reaction R02035 (SGO_1422), as in step 2 of module M00006.
(3) 6-Phospho-D-gluconate <=> D-Ribulose 5-phosphate. Reaction R01528 (gnd), as in step 3 of module M00006. Alternatively: Reaction R10221 (gnd), as in step 3 of module M00006.
(4) D-Ribulose 5-phosphate <=> D-Xylulose 5-phosphate (R01529, EC 5.1.3.1). Catalysed by ribulose-phosphate 3-epimerase: rpe (SGO_0198).
(5) From the product of step 3: D-Ribulose 5-phosphate <=> D-Ribose 5-phosphate. D-Ribose 5-phosphate <=> D-Ribulose 5-phosphate (R01056, EC 5.3.1.6). Catalysed by ribose 5-phosphate isomerase A: rpiA (SGO_1265).
(6) D-Ribose 5-phosphate + D-Xylulose 5-phosphate <=> Sedoheptulose 7-phosphate + D-Glyceraldehyde 3-phosphate. Reaction R01641. No gene is listed for this step.
(7) Sedoheptulose 7-phosphate + D-Glyceraldehyde 3-phosphate <=> D-Erythrose 4-phosphate + D-Fructose 6-phosphate. Reaction R08575. No gene is listed for this step.
(8) D-Erythrose 4-phosphate + D-Xylulose 5-phosphate <=> D-Fructose 6-phosphate + D-Glyceraldehyde 3-phosphate. Reaction R01067. No gene is listed for this step.
(9) D-Fructose 6-phosphate <=> alpha-D-Glucose 6-phosphate. Reaction R13199 (pgi), as in step 2 of module M00001.
(10) alpha-D-Glucose 6-phosphate <=> beta-D-Glucose 6-phosphate (R02739, EC 5.3.1.9). Catalysed by glucose-6-phosphate isomerase: pgi.

[Lysine biosynthesis, succinyl-DAP pathway, aspartate => lysine (module M00016, partly present)]
(1) L-Aspartate <=> 4-Phospho-L-aspartate. Reaction R00480 (SGO_1701), as in step 1 of module M00017.
(2) 4-Phospho-L-aspartate <=> L-Aspartate 4-semialdehyde. Reaction R02291 (asd), as in step 2 of module M00017.
(3) L-Aspartate 4-semialdehyde <=> (2S,4S)-4-Hydroxy-2,3,4,5-tetrahydrodipicolinate. L-Aspartate 4-semialdehyde + Pyruvate <=> (2S,4S)-4-Hydroxy-2,3,4,5-tetrahydrodipicolinate + H2O (R10147, EC 4.3.3.7). Catalysed by 4-hydroxy-tetrahydrodipicolinate synthase: dapA (SGO_1205).
(4) (2S,4S)-4-Hydroxy-2,3,4,5-tetrahydrodipicolinate <=> 2,3,4,5-Tetrahydrodipicolinate. 2,3,4,5-Tetrahydrodipicolinate + NAD+ + H2O <=> (2S,4S)-4-Hydroxy-2,3,4,5-tetrahydrodipicolinate + NADH + H+ (R04198, EC 1.17.1.8). Catalysed by 4-hydroxy-tetrahydrodipicolinate reductase: dapB (SGO_1116). Alternatively: 2,3,4,5-Tetrahydrodipicolinate + NADP+ + H2O <=> (2S,4S)-4-Hydroxy-2,3,4,5-tetrahydrodipicolinate + NADPH + H+ (R04199, EC 1.17.1.8). Catalysed by 4-hydroxy-tetrahydrodipicolinate reductase: dapB.
(5) 2,3,4,5-Tetrahydrodipicolinate <=> N-Succinyl-2-L-amino-6-oxoheptanedioate. Succinyl-CoA + 2,3,4,5-Tetrahydrodipicolinate + H2O <=> CoA + N-Succinyl-2-L-amino-6-oxoheptanedioate (R04365, EC 2.3.1.117). Catalysed by 2,3,4,5-tetrahydropyridine-2,6-dicarboxylate N-succinyltransferase: SGO_0158.
(6) N-Succinyl-2-L-amino-6-oxoheptanedioate <=> N-Succinyl-LL-2,6-diaminoheptanedioate. N-Succinyl-LL-2,6-diaminoheptanedioate + 2-Oxoglutarate <=> N-Succinyl-2-L-amino-6-oxoheptanedioate + L-Glutamate (R04475, EC 2.6.1.17). Catalysed by acetylornithine/N-succinyldiaminopimelate aminotransferase: argD.
(7) N-Succinyl-LL-2,6-diaminoheptanedioate <=> LL-2,6-Diaminoheptanedioate. N-Succinyl-LL-2,6-diaminoheptanedioate + H2O <=> Succinate + LL-2,6-Diaminoheptanedioate (R02734, EC 3.5.1.18). Catalysed by succinyl-diaminopimelate desuccinylase: SGO_0459.
(8) LL-2,6-Diaminoheptanedioate <=> meso-2,6-Diaminoheptanedioate. Reaction R02735. No gene is listed for this step.
(9) meso-2,6-Diaminoheptanedioate <=> L-Lysine. meso-2,6-Diaminoheptanedioate <=> L-Lysine + CO2 (R00451, EC 4.1.1.20). Catalysed by diaminopimelate decarboxylase: lysA (SGO_1678).

[Lysine biosynthesis, acetyl-DAP pathway, aspartate => lysine (module M00525, partly present)]
(1) L-Aspartate <=> 4-Phospho-L-aspartate. Reaction R00480 (SGO_1701), as in step 1 of module M00017.
(2) 4-Phospho-L-aspartate <=> L-Aspartate 4-semialdehyde. Reaction R02291 (asd), as in step 2 of module M00017.
(3) L-Aspartate 4-semialdehyde <=> (2S,4S)-4-Hydroxy-2,3,4,5-tetrahydrodipicolinate. Reaction R10147 (dapA), as in step 3 of module M00016.
(4) (2S,4S)-4-Hydroxy-2,3,4,5-tetrahydrodipicolinate <=> 2,3,4,5-Tetrahydrodipicolinate. Reaction R04198 (dapB), as in step 4 of module M00016. Alternatively: Reaction R04199 (dapB), as in step 4 of module M00016.
(5) 2,3,4,5-Tetrahydrodipicolinate <=> N-Acetyl-L-2-amino-6-oxopimelate. Reaction R04364. No gene is listed for this step.
(6) N-Acetyl-L-2-amino-6-oxopimelate <=> N6-Acetyl-LL-2,6-diaminoheptanedioate. N6-Acetyl-LL-2,6-diaminoheptanedioate + 2-Oxoglutarate <=> N-Acetyl-L-2-amino-6-oxopimelate + L-Glutamate (R04467, EC 2.6.1.-). Catalysed by aminotransferase: aspB (SGO_0030).
(7) N6-Acetyl-LL-2,6-diaminoheptanedioate <=> LL-2,6-Diaminoheptanedioate. N6-Acetyl-LL-2,6-diaminoheptanedioate + H2O <=> Acetate + LL-2,6-Diaminoheptanedioate (R02733, EC 3.5.1.47). Catalysed by N-acetyldiaminopimelate deacetylase: SGO_0159.
(8) LL-2,6-Diaminoheptanedioate <=> meso-2,6-Diaminoheptanedioate. Reaction R02735. No gene is listed for this step.
(9) meso-2,6-Diaminoheptanedioate <=> L-Lysine. Reaction R00451 (lysA), as in step 9 of module M00016.

[De novo pyrimidine biosynthesis, glutamine (+ PRPP) => UMP (module M00051, partly present)]
(1) L-Glutamine <=> Carbamoyl phosphate. 2 ATP + L-Glutamine + HCO3- + H2O <=> 2 ADP + Orthophosphate + L-Glutamate + Carbamoyl phosphate (R00575, EC 6.3.5.5). Catalysed by carbamoyl-phosphate synthase large subunit: carB (SGO_1104); carbamoyl-phosphate synthase small subunit: carA (SGO_1103).
(2) Carbamoyl phosphate <=> N-Carbamoyl-L-aspartate. Carbamoyl phosphate + L-Aspartate <=> Orthophosphate + N-Carbamoyl-L-aspartate (R01397, EC 2.1.3.2). Catalysed by aspartate carbamoyltransferase catalytic subunit: pyrB (SGO_1109).
(3) N-Carbamoyl-L-aspartate <=> (S)-Dihydroorotate. (S)-Dihydroorotate + H2O <=> N-Carbamoyl-L-aspartate (R01993, EC 3.5.2.3). Catalysed by dihydroorotase: pyrC (SGO_1248).
(4) (S)-Dihydroorotate <=> Orotate. (S)-Dihydroorotate + Fumarate <=> Orotate + Succinate (R01867, EC 1.3.98.1). Catalysed by dihydroorotate dehydrogenase (fumarate): pyrA (SGO_0277). Alternatively: (S)-Dihydroorotate + NAD+ <=> Orotate + H+ + NADH (R01869, EC 1.3.1.14). Catalysed by dihydroorotate dehydrogenase electron transfer subunit: SGO_1256; dihydroorotate dehydrogenase (NAD+) catalytic subunit: pyrd (SGO_1255).
(5) Orotate + 5-Phospho-alpha-D-ribose 1-diphosphate <=> Orotidine 5'-phosphate. Orotidine 5'-phosphate + Diphosphate <=> Orotate + 5-Phospho-alpha-D-ribose 1-diphosphate (R01870, EC 2.4.2.10). Catalysed by orotate phosphoribosyltransferase: pyrE (SGO_1253).
(6) Orotidine 5'-phosphate <=> UMP. Orotidine 5'-phosphate <=> UMP + CO2 (R00965, EC 4.1.1.23). Catalysed by orotidine-5'-phosphate decarboxylase: pyrF (SGO_1254).

[Shikimate pathway, phosphoenolpyruvate + erythrose-4P => chorismate (module M00022, partly present)]
(1) Phosphoenolpyruvate + D-Erythrose 4-phosphate <=> 2-Dehydro-3-deoxy-D-arabino-heptonate 7-phosphate. Phosphoenolpyruvate + D-Erythrose 4-phosphate + H2O <=> 2-Dehydro-3-deoxy-D-arabino-heptonate 7-phosphate + Orthophosphate (R01826, EC 2.5.1.54). Catalysed by 3-deoxy-7-phosphoheptulonate synthase: SGO_0416.
(2) 2-Dehydro-3-deoxy-D-arabino-heptonate 7-phosphate <=> 3-Dehydroquinate. 2-Dehydro-3-deoxy-D-arabino-heptonate 7-phosphate <=> 3-Dehydroquinate + Orthophosphate (R03083, EC 4.2.3.4). Catalysed by 3-dehydroquinate synthase: aroB (SGO_1373).
(3) 3-Dehydroquinate <=> 3-Dehydroshikimate. 3-Dehydroquinate <=> 3-Dehydroshikimate + H2O (R03084, EC 4.2.1.10). Catalysed by 3-dehydroquinate dehydratase I: aroD (SGO_1375).
(4) 3-Dehydroshikimate <=> Shikimate. Reaction R02413. No gene is listed for this step.
(5) Shikimate <=> Shikimate 3-phosphate. ATP + Shikimate <=> ADP + Shikimate 3-phosphate (R02412, EC 2.7.1.71). Catalysed by shikimate kinase: aroK (SGO_1367).
(6) Shikimate 3-phosphate <=> 5-O-(1-Carboxyvinyl)-3-phosphoshikimate. Phosphoenolpyruvate + Shikimate 3-phosphate <=> Orthophosphate + 5-O-(1-Carboxyvinyl)-3-phosphoshikimate (R03460, EC 2.5.1.19). Catalysed by 3-phosphoshikimate 1-carboxyvinyltransferase: aroA (SGO_1368).
(7) 5-O-(1-Carboxyvinyl)-3-phosphoshikimate <=> Chorismate. 5-O-(1-Carboxyvinyl)-3-phosphoshikimate <=> Chorismate + Orthophosphate (R01714, EC 4.2.3.5). Catalysed by chorismate synthase: aroC (SGO_1372).

[Pimeloyl-ACP biosynthesis, BioC-BioH pathway, malonyl-ACP => pimeloyl-ACP (module M00572, partly present)]
(1) Malonyl-[acyl-carrier protein] <=> Malonyl-[acp] methyl ester. Reaction R09543. No gene is listed for this step.
(2) Malonyl-[acp] methyl ester <=> 3-Ketoglutaryl-[acp] methyl ester. Malonyl-[acp] methyl ester + Malonyl-[acyl-carrier protein] <=> 3-Ketoglutaryl-[acp] methyl ester + CO2 + Acyl-carrier protein (R10115, EC 2.3.1.179). Catalysed by 3-oxoacyl-[acyl-carrier-protein] synthase II: SGO_1692.
(3) 3-Ketoglutaryl-[acp] methyl ester <=> 3-Hydroxyglutaryl-[acp] methyl ester. 3-Ketoglutaryl-[acp] methyl ester + NADPH + H+ <=> 3-Hydroxyglutaryl-[acp] methyl ester + NADP+ (R10116, EC 1.1.1.100). Catalysed by 3-oxoacyl-[acyl-carrier protein] reductase: SGO_1473, fabG.
(4) 3-Hydroxyglutaryl-[acp] methyl ester <=> Enoylglutaryl-[acp] methyl ester. 3-Hydroxyglutaryl-[acp] methyl ester <=> Enoylglutaryl-[acp] methyl ester + H2O (R10117, EC 4.2.1.59). Catalysed by 3-hydroxyacyl-[acyl-carrier-protein] dehydratase: fabZ.
(5) Enoylglutaryl-[acp] methyl ester <=> Glutaryl-[acp] methyl ester. Reaction R10118. No gene is listed for this step.
(6) Glutaryl-[acp] methyl ester <=> 3-Ketopimeloyl-[acp] methyl ester. Glutaryl-[acp] methyl ester + Malonyl-[acyl-carrier protein] <=> 3-Ketopimeloyl-[acp] methyl ester + CO2 + Acyl-carrier protein (R10119, EC 2.3.1.179). Catalysed by 3-oxoacyl-[acyl-carrier-protein] synthase II: SGO_1692.
(7) 3-Ketopimeloyl-[acp] methyl ester <=> 3-Hydroxypimeloyl-[acp] methyl ester. 3-Ketopimeloyl-[acp] methyl ester + NADPH + H+ <=> 3-Hydroxypimeloyl-[acp] methyl ester + NADP+ (R10120, EC 1.1.1.100). Catalysed by 3-oxoacyl-[acyl-carrier protein] reductase: SGO_1473, fabG.
(8) 3-Hydroxypimeloyl-[acp] methyl ester <=> Enoylpimeloyl-[acp] methyl ester. 3-Hydroxypimeloyl-[acp] methyl ester <=> Enoylpimeloyl-[acp] methyl ester + H2O (R10121, EC 4.2.1.59). Catalysed by 3-hydroxyacyl-[acyl-carrier-protein] dehydratase: fabZ.
(9) Enoylpimeloyl-[acp] methyl ester <=> Pimeloyl-[acyl-carrier protein] methyl ester. Reaction R10122. No gene is listed for this step.
(10) Pimeloyl-[acyl-carrier protein] methyl ester <=> Pimeloyl-[acyl-carrier protein]. Reaction R09725. No gene is listed for this step.

[C5 isoprenoid biosynthesis, mevalonate pathway (module M00095, partly present)]
(1) Acetyl-CoA <=> Acetoacetyl-CoA. Reaction R00238. No gene is listed for this step.
(2) Acetoacetyl-CoA + Acetyl-CoA <=> (S)-3-Hydroxy-3-methylglutaryl-CoA. (S)-3-Hydroxy-3-methylglutaryl-CoA + CoA <=> Acetyl-CoA + H2O + Acetoacetyl-CoA (R01978, EC 2.3.3.10). Catalysed by hydroxymethylglutaryl-CoA synthase: SGO_0244.
(3) (S)-3-Hydroxy-3-methylglutaryl-CoA <=> (R)-Mevalonate. Reaction R02082. No gene is listed for this step.
(4) (R)-Mevalonate <=> (R)-5-Phosphomevalonate. ATP + (R)-Mevalonate <=> ADP + (R)-5-Phosphomevalonate (R02245, EC 2.7.1.36). Catalysed by mevalonate kinase: mvk (SGO_0239).
(5) (R)-5-Phosphomevalonate <=> (R)-5-Diphosphomevalonate. ATP + (R)-5-Phosphomevalonate <=> ADP + (R)-5-Diphosphomevalonate (R03245, EC 2.7.4.2). Catalysed by phosphomevalonate kinase: SGO_0241.
(6) (R)-5-Diphosphomevalonate <=> Isopentenyl diphosphate. ATP + (R)-5-Diphosphomevalonate <=> ADP + Orthophosphate + Isopentenyl diphosphate + CO2 (R01121, EC 4.1.1.33). Catalysed by diphosphomevalonate decarboxylase: mvaD (SGO_0240).
(7) Isopentenyl diphosphate <=> Dimethylallyl diphosphate (R01123, EC 5.3.3.2). Catalysed by isopentenyl-diphosphate Delta-isomerase: SGO_0242.

[Guanine ribonucleotide biosynthesis, IMP => GDP,GTP (module M00050, partly present)]
(1) IMP <=> Xanthosine 5'-phosphate. IMP + NAD+ + H2O <=> Xanthosine 5'-phosphate + NADH + H+ (R01130, EC 1.1.1.205). Catalysed by IMP dehydrogenase: SGO_0008.
(2) Xanthosine 5'-phosphate <=> GMP. ATP + Xanthosine 5'-phosphate + Ammonia <=> AMP + Diphosphate + GMP (R01230, EC 6.3.5.2). Catalysed by GMP synthase (glutamine-hydrolysing): guaA (SGO_1120), SGO_1261. Alternatively: ATP + Xanthosine 5'-phosphate + L-Glutamine + H2O <=> AMP + Diphosphate + GMP + L-Glutamate (R01231, EC 6.3.5.2). Catalysed by GMP synthase (glutamine-hydrolysing): guaA, SGO_1261.
(3) GMP <=> GDP. ATP + GMP <=> ADP + GDP (R00332, EC 2.7.4.8). Catalysed by guanylate kinase: gmk (SGO_0594).
(4) GDP <=> GTP. Reaction R00330. No gene is listed for this step.

[Deoxyribonucleotide biosynthesis, ADP/GDP/CDP/UDP => dATP/dGTP/dCTP/dUTP (module M00053, partly present)]
(1) ADP <=> dADP. dADP + Thioredoxin disulfide + H2O <=> Thioredoxin + ADP (R02017, EC 1.17.4.1). Catalysed by ribonucleoside-diphosphate reductase alpha chain: nrdE (SGO_1558); ribonucleoside-diphosphate reductase beta chain: SGO_1559.
(2) dADP <=> dATP. Reaction R01137. No gene is listed for this step.
(3) New starting compound: GDP <=> dGDP. dGDP + Thioredoxin disulfide + H2O <=> GDP + Thioredoxin (R02019, EC 1.17.4.1). Catalysed by ribonucleoside-diphosphate reductase alpha chain: nrdE; ribonucleoside-diphosphate reductase beta chain: SGO_1559.
(4) dGDP <=> dGTP. Reaction R01857. No gene is listed for this step.
(5) New starting compound: CDP <=> dCDP. dCDP + Thioredoxin disulfide + H2O <=> Thioredoxin + CDP (R02024, EC 1.17.4.1). Catalysed by ribonucleoside-diphosphate reductase alpha chain: nrdE; ribonucleoside-diphosphate reductase beta chain: SGO_1559.
(6) dCDP <=> dCTP. Reaction R02326. No gene is listed for this step.
(7) New starting compound: UDP <=> dUDP. dUDP + Thioredoxin disulfide + H2O <=> Thioredoxin + UDP (R02018, EC 1.17.4.1). Catalysed by ribonucleoside-diphosphate reductase alpha chain: nrdE; ribonucleoside-diphosphate reductase beta chain: SGO_1559.
(8) dUDP <=> dUTP. Reaction R02331. No gene is listed for this step.

[Pyrimidine deoxyribonucleotide biosynthesis, UDP => dTTP (module M00938, partly present)]
(1) UDP <=> dUDP. Reaction R02018 (nrdE, SGO_1559), as in step 7 of module M00053.
(2) dUDP <=> dUTP. Reaction R02331. No gene is listed for this step.
(3) dUTP <=> dUMP. dUTP + H2O <=> dUMP + Diphosphate (R02100, EC 3.6.1.23). Catalysed by dUTP diphosphatase: dut (SGO_0169).
(4) dUMP <=> dTMP. dUMP + 5,10-Methylenetetrahydrofolate <=> Dihydrofolate + dTMP (R02101, EC 2.1.1.45). Catalysed by thymidylate synthase: thyA (SGO_1143).
(5) dTMP <=> dTDP. ATP + dTMP <=> ADP + dTDP (R02094, EC 2.7.4.9). Catalysed by dTMP kinase: tmk (SGO_1539).
(6) dTDP <=> dTTP. Reaction R02093. No gene is listed for this step.

[Phenylalanine biosynthesis, chorismate => phenylpyruvate => phenylalanine (module M00024, partly present)]
(1) Chorismate <=> Prephenate (R01715, EC 5.4.99.5). Catalysed by chorismate mutase: SGO_1386.
(2) Prephenate <=> Phenylpyruvate. Prephenate <=> Phenylpyruvate + H2O + CO2 (R01373, EC 4.2.1.51). Catalysed by prephenate dehydratase: pheA (SGO_1366).
(3) Phenylpyruvate <=> L-Phenylalanine. L-Phenylalanine + 2-Oxoglutarate <=> Phenylpyruvate + L-Glutamate (R00694, EC 2.6.1.9). Catalysed by histidinol-phosphate aminotransferase: hisC.

[Tyrosine biosynthesis, chorismate => HPP => tyrosine (module M00025, partly present)]
(1) Chorismate <=> Prephenate. Reaction R01715 (SGO_1386), as in step 1 of module M00024.
(2) Prephenate <=> 3-(4-Hydroxyphenyl)pyruvate. Prephenate + NAD+ <=> 3-(4-Hydroxyphenyl)pyruvate + CO2 + NADH + H+ (R01728, EC 1.3.1.12). Catalysed by prephenate dehydrogenase: SGO_1371.
(3) 3-(4-Hydroxyphenyl)pyruvate <=> L-Tyrosine. L-Tyrosine + 2-Oxoglutarate <=> 3-(4-Hydroxyphenyl)pyruvate + L-Glutamate (R00734, EC 2.6.1.9). Catalysed by histidinol-phosphate aminotransferase: hisC.

[Adenine ribonucleotide biosynthesis, IMP => ADP,ATP (module M00049, partly present)]
(1) IMP <=> N6-(1,2-Dicarboxyethyl)-AMP. GTP + IMP + L-Aspartate <=> GDP + Orthophosphate + N6-(1,2-Dicarboxyethyl)-AMP (R01135, EC 6.3.4.4). Catalysed by adenylosuccinate synthase: purA (SGO_1989).
(2) N6-(1,2-Dicarboxyethyl)-AMP <=> AMP. N6-(1,2-Dicarboxyethyl)-AMP <=> Fumarate + AMP (R01083, EC 4.3.2.2). Catalysed by adenylosuccinate lyase: purB.
(3) AMP <=> ADP. ATP + AMP <=> 2 ADP (R00127, EC 2.7.4.3). Catalysed by adenylate kinase: adk (SGO_1964).
(4) ADP <=> ATP. Reaction R00331. No gene is listed for this step.

[Pyrimidine ribonucleotide biosynthesis, UMP => UDP/UTP,CDP/CTP (module M00052, partly present)]
(1) UMP <=> UDP. ATP + UMP <=> ADP + UDP (R00158, EC 2.7.4.22). Catalysed by uridylate kinase: pyrH (SGO_1452).
(2) UDP <=> UTP. Reaction R00156. No gene is listed for this step.
(3) UTP <=> CTP. ATP + UTP + Ammonia <=> ADP + Orthophosphate + CTP (R00571, EC 6.3.4.2). Catalysed by CTP synthase: pyrG (SGO_1748). Alternatively: ATP + UTP + L-Glutamine + H2O <=> ADP + Orthophosphate + CTP + L-Glutamate (R00573, EC 6.3.4.2). Catalysed by CTP synthase: pyrG.
(4) CTP <=> CDP. Reaction R00570. No gene is listed for this step.

[Isoleucine biosynthesis, pyruvate => 2-oxobutanoate (module M00535, partly present)]
(1) Pyruvate <=> (R)-2-Methylmalate. Reaction R07399. No gene is listed for this step.
(2) (R)-2-Methylmalate <=> 2-Methylmaleate. (R)-2-Methylmalate <=> 2-Methylmaleate + H2O (R03896, EC 4.2.1.35). Catalysed by 3-isopropylmalate/(R)-2-methylmalate dehydratase large subunit: leuC; 3-isopropylmalate/(R)-2-methylmalate dehydratase small subunit: leuD.
(3) 2-Methylmaleate <=> D-erythro-3-Methylmalate. 2-Methylmaleate + H2O <=> D-erythro-3-Methylmalate (R03898, EC 4.2.1.35). Catalysed by 3-isopropylmalate/(R)-2-methylmalate dehydratase large subunit: leuC; 3-isopropylmalate/(R)-2-methylmalate dehydratase small subunit: leuD.
(4) D-erythro-3-Methylmalate <=> 2-Oxobutanoate. 2-Oxobutanoate + CO2 + NADH + H+ <=> D-erythro-3-Methylmalate + NAD+ (R00994, EC 1.1.1.85). Catalysed by 3-isopropylmalate dehydrogenase: leuB.

[Cysteine biosynthesis, methionine => cysteine (module M00609, partly present)]
(1) L-Methionine <=> S-Adenosyl-L-methionine. Orthophosphate + Diphosphate + S-Adenosyl-L-methionine <=> ATP + L-Methionine + H2O (R00177, EC 2.5.1.6). Catalysed by S-adenosylmethionine synthetase: metK (SGO_0987).
(2) S-Adenosyl-L-methionine <=> S-Adenosyl-L-homocysteine. Reaction R10404. No gene is listed for this step.
(3) S-Adenosyl-L-homocysteine <=> S-Ribosyl-L-homocysteine. S-Adenosyl-L-homocysteine + H2O <=> S-Ribosyl-L-homocysteine + Adenine (R00194, EC 3.2.2.9). Catalysed by adenosylhomocysteine nucleosidase: SGO_1466.
(4) S-Ribosyl-L-homocysteine <=> L-Homocysteine. S-Ribosyl-L-homocysteine <=> (S)-4,5-Dihydroxypentane-2,3-dione + L-Homocysteine (R01291, EC 4.4.1.21). Catalysed by S-ribosylhomocysteine lyase: luxS (SGO_0592).
(5) L-Homocysteine <=> L-Cystathionine. Reaction R10305. No gene is listed for this step.
(6) L-Cystathionine <=> L-Cysteine. Reaction R01001. No gene is listed for this step.

[C4-dicarboxylic acid cycle, NADP - malic enzyme type (module M00172, partly present)]
(1) Phosphoenolpyruvate <=> Oxaloacetate. Orthophosphate + Oxaloacetate <=> H2O + Phosphoenolpyruvate + CO2 (R00345, EC 4.1.1.31). Catalysed by phosphoenolpyruvate carboxylase: ppc (SGO_0760).
(2) Oxaloacetate <=> (S)-Malate. Reaction R00343. No gene is listed for this step.
(3) (S)-Malate <=> Pyruvate + CO2. Reaction R00216. No gene is listed for this step.
(4) Pyruvate <=> Phosphoenolpyruvate. ATP + Pyruvate + Orthophosphate <=> AMP + Phosphoenolpyruvate + Diphosphate (R00206, EC 2.7.9.1). Catalysed by pyruvate, orthophosphate dikinase: ppdK (SGO_0810).

[Further reactions]
- 2-Hydroxymuconate <=> gamma-Oxalocrotonate (R03966, EC 5.3.2.6). Catalysed by 4-oxalocrotonate tautomerase: SGO_1156.
- Acetaldehyde <=> Acetyl-CoA. Acetaldehyde + CoA + NAD+ <=> Acetyl-CoA + NADH + H+ (R00228, EC 1.2.1.10). Catalysed by acetaldehyde dehydrogenase / alcohol dehydrogenase: acdH (SGO_0113).
- 2-Hydroxy-5-methyl-cis,cis-muconate <=> 2-Oxo-5-methyl-cis-muconate (R05389, EC 5.3.2.6). Catalysed by 4-oxalocrotonate tautomerase: SGO_1156.
- 2-Oxoglutarate <=> L-Glutamate. L-Glutamate + NADP+ + H2O <=> 2-Oxoglutarate + Ammonia + NADPH + H+ (R00248, EC 1.4.1.4). Catalysed by glutamate dehydrogenase (NADP+): gdhA (SGO_0276).
- D-Erythrose 4-phosphate + Glycerone phosphate <=> Sedoheptulose 1,7-bisphosphate. Sedoheptulose 1,7-bisphosphate <=> Glycerone phosphate + D-Erythrose 4-phosphate (R01829, EC 4.1.2.13). Catalysed by fructose-bisphosphate aldolase, class II: fba.
- 5'-Methylthioadenosine <=> 5-Methylthio-D-ribose. 5'-Methylthioadenosine + H2O <=> Adenine + 5-Methylthio-D-ribose (R01401, EC 3.2.2.9). Catalysed by adenosylhomocysteine nucleosidase: SGO_1466.
- CTP + D-Ribitol 5-phosphate <=> CDP-ribitol. CTP + D-Ribitol 5-phosphate <=> Diphosphate + CDP-ribitol (R02921, EC 2.7.7.40). Catalysed by D-ribitol-5-phosphate cytidylyltransferase: SGO_2017.
- D-Glycerate <=> 2-Phospho-D-glycerate. D-Glycerate + ATP <=> 2-Phospho-D-glycerate + ADP (R08572, EC 2.7.1.165). Catalysed by glycerate 2-kinase: SGO_1429.
